Putative Transporters in Polyangium brachysporum DSM 7029
Subsystem of EMBL GEMs Polyangium brachysporum DSM 7029, a genome-scale metabolic model of Polyangium brachysporum DSM 7029. It holds 3 reactions and 1 gene.
The model file names no subsystems; reactions are grouped by the subsystem or pathway that their identifiers have in BiGG, VMH, KEGG or MetaCyc, so a group may be only a fragment of its pathway.

reaction | equation | compartment | EC | gene rule | PMID
CYNTt2: Cyanate transport via proton symport | Cyanate [extracellular space] + H+ [extracellular space] → Cyanate [cytosol] + H+ [cytosol] | several | - | WP_053013919.1 | -
GALCTt2r: D-galactarte transport via proton symport, reversible | D-Galactarate [extracellular space] + H+ [extracellular space] ⇌ D-Galactarate [cytosol] + H+ [cytosol] | several | - | - | -
GLCRt2r: D-glucarate transport via proton symport, reversible | D-Glucarate [extracellular space] + H+ [extracellular space] ⇌ D-Glucarate [cytosol] + H+ [cytosol] | several | - | - | -